Amino sugar and nucleotide sugar metabolism in Limosilactobacillus fermentum MTCC 8711
Subsystem of Lactobacillus fermentum MTCC 8711 (Tjmoutinho/Lactobacillus), a genome-scale metabolic model of Limosilactobacillus fermentum MTCC 8711. It holds 8 reactions and 8 genes.
The model file names no subsystems; reactions are grouped by the subsystem or pathway that their identifiers have in BiGG, VMH, KEGG or MetaCyc, so a group may be only a fragment of its pathway.

- NADP + UDP-MurNAc ⇌ NADPH + H+ + UDP-N-acetylglucosamine enolpyruvate in the cytosol. UDP-N-acetylmuramate:NADP+ oxidoreductase (EC 1.1.1.158, 1.3.1.98), encoded by 1366052_._3_._peg_._871.
- UDP-N-acetylglucosamine + Phosphoenolpyruvate ⇌ Phosphate + UDP-N-acetylglucosamine enolpyruvate in the cytosol. Phosphoenolpyruvate:UDP-N-acetyl-D-glucosamine 1-carboxyvinyl-transferase (EC 2.5.1.7), encoded by 1366052_._3_._peg_._636 or 1366052_._3_._peg_._958.
- Acetyl-CoA + D-Glucosamine1-phosphate → CoA + H+ + N-Acetyl-D-glucosamine1-phosphate in the cytosol. Acetyl-CoA:D-glucosamine-1-phosphate N-acetyltransferase (EC 2.3.1.157), encoded by 1366052_._3_._peg_._627 and 1366052_._3_._peg_._627.
- UTP + N-Acetyl-D-glucosamine1-phosphate ⇌ PPi + UDP-N-acetylglucosamine in the cytosol. UTP:N-acetyl-alpha-D-glucosamine-1-phosphate uridylyltransferase (EC 2.7.7.23), encoded by 1366052_._3_._peg_._627 and 1366052_._3_._peg_._627.
- UDP-N-acetylglucosamine ⇌ UDP-N-acetyl-D-galactosamine in the cytosol. UDP-N-acetyl-D-glucosamine 4-epimerase (EC 5.1.3.2, 5.1.3.7), encoded by 1366052_._3_._peg_._2950 or 1366052_._3_._peg_._772.
- UDP-N-acetylglucosamine → UDP-N-acetyl-D-mannosamine in the cytosol. UDP-N-acetyl-D-glucosamine 2-epimerase (EC 5.1.3.14), no gene assigned.
- ATP + D-Galacturonate ⇌ ADP + H+ + D-Galacturonate 1-phosphate in the cytosol. ATP:D-galacturonate 1-phosphotransferase (EC 2.7.1.44), encoded by 1366052_._3_._peg_._2153.
- D-Glucosamine1-phosphate ⇌ D-Glucosamine phosphate in the cytosol. D-Glucosamine 1-phosphate 1,6-phosphomutase (EC 5.4.2.10), encoded by 1366052_._3_._peg_._874.